4 hydroxyphenylacetate catabolism in Arcanobacterium haemolyticum DSM 20595
Subsystem of EMBL GEMs Arcanobacterium haemolyticum DSM 20595, a genome-scale metabolic model of Arcanobacterium haemolyticum DSM 20595. It holds 6 reactions and 3 genes.
The model file names no subsystems; reactions are grouped by the subsystem or pathway that their identifiers have in BiGG, VMH, KEGG or MetaCyc, so a group may be only a fragment of its pathway.

- FADH2 + O2 + 4-Hydroxyphenylacetate => FAD + H2O + 3-4-Dihydroxyphenylacetate in the cytosol. 4 hydroxyphenylacetate 3 monooxygenase FADH2 (EC 1.14.14.9), encoded by WP_013170475.1.
- O2 + 3-4-Dihydroxyphenylacetate => H+ + 2-Hydroxy-5-carboxymethylmuconate-Semialdehyde in the cytosol. 3 4 dihydroxyphenylacetate 2 3 dioxygenase (EC 1.13.11.15), no gene assigned.
- 5-Carboxymethyl-2-hydroxymuconate => 5-Carboxy-2-oxohept-3-enedioate in the cytosol. 5 carboxymethyl 2 hydroxymuconate delta isomerase (EC 5.3.3.10), no gene assigned.
- H+ + 5-Carboxy-2-oxohept-3-enedioate => CO2 + 2-Hydroxyhepta-2-4-dienedioate in the cytosol. 5 carboxy 2 oxohept 3 enedioate decarboxylation, encoded by WP_013170309.1.
- H2O + 2-Hydroxyhepta-2-4-dienedioate => 4-Hydroxy-2-ketopimelate in the cytosol. 2hh24dd hydratase, encoded by WP_013170646.1.
- 4-Hydroxy-2-ketopimelate => Pyruvate + Succinic semialdehyde in the cytosol. 4h2kpi Lyase (EC 4.1.2.52), no gene assigned.